One subsystem of Path2Models BMID000000141140, a genome-scale metabolic model of Burkholderia rhizoxinica (strain DSM 19002 / CIP 109453 / HKI 454): 1 reaction and 1 gene.
The model assigns no subsystems; reactions are grouped by the KEGG pathway of their KEGG reaction, so a group may be only a fragment of its pathway. Arrows are two-way because the pipeline did not curate directions.

- Dimethylallyl diphosphate + polynucleotide <-> diphosphate(3-) + tRNA containing 6-isopentenyladenosine in the intracellular. delta2-isopentenyl-diphosphate:tRNA isopentenyltransferase (EC 2.5.1.75, 2.5.1.8), encoded by RBRH_01633.

Subsystem: Zeatin biosynthesis